One subsystem of 2014_05_22_model (marichards/methanococcus), a genome-scale metabolic model of an organism or community that the file does not name: 4 reactions and 1 gene.
The model file names no subsystems; reactions are grouped by the subsystem or pathway that their identifiers have in BiGG, VMH, KEGG or MetaCyc, so a group may be only a fragment of its pathway.

reaction | equation | compartment | EC | gene rule | PMID
Propinol adenylate:CoA ligase (AMP-forming) | CoA + Propionyladenylate => AMP + Propionyl-CoA | cytosol | 6.2.1.1, 6.2.1.17 | mmp0148 | -
Propanoate:CoA ligase (ADP-forming) | CoA + ATP + Propionate <=> Phosphate + ADP + Propionyl-CoA | cytosol | 6.2.1.13 | mmp0148 | -
Propanoate:CoA ligase (AMP-forming) | PPi + Propionyladenylate => H + ATP + Propionate | cytosol | 6.2.1.1, 6.2.1.17 | mmp0148 | -
Malonyl-CoA:pyruvate carboxyltransferase | Acetyl-CoA + Oxaloacetate => Pyruvate + Malonyl-CoA | cytosol | 2.1.3.1 | - | -

Subsystem: Propanoate metabolism